shewanella_lactate_anaerobic_pyruvate (Paras119/omics_integration): Propanoate metabolism
Organism: Shewanella oneidensis MR-1
4 reactions.
The model file names no subsystems; reactions are grouped by the subsystem or pathway that their identifiers have in BiGG, VMH, KEGG or MetaCyc, so a group may be only a fragment of its pathway.

1. Lactaldehyde:NAD+ 1-oxidoreductase (rxn01835_c0), EC 1.1.1.21
   NADH + 2-Oxopropanal + H+ → Lactaldehyde + NAD  (cytosol)

2. propanoyl-CoA:formate C-propanoyltransferase (rxn04794_c0), EC 2.3.1.54, 2.3.1.-
   Formate + Propionyl-CoA → 2-Oxobutyrate + CoA  (cytosol)

3. Propane-1,2-diol:NAD+ oxidoreductase (rxn01615_c0), EC 1.1.1.77
   L-Lactaldehyde + H+ + NADH → NAD + 1,2-Propanediol  (cytosol)

4. Propane-1,2-diol hydro-lyase (rxn01709_c0), EC 4.2.1.28
   1,2-Propanediol → Propanal + H2O  (cytosol)